AGORA2 Klebsiella pneumoniae subsp pneumoniae KPNIH5: Cholesterol metabolism
Organism: Klebsiella pneumoniae subsp pneumoniae KPNIH5
6 reactions and 11 genes.
Reactions are grouped by the subsystem they have in other AGORA2 strains.

- Dimethylallyl diphosphate + Isopentenyl diphosphate → Geranyl diphosphate + Diphosphate in the cytoplasm. Dimethylallyltranstransferase (EC 2.5.1.1), encoded by (KPNIH5_RS22895 or WP_004151341.1) and (WP_002918380.1 or KPNIH5_RS26650) and unknown genes.
- Geranyl diphosphate + Isopentenyl diphosphate → Farnesyl diphosphate + Diphosphate in the cytoplasm. Geranyltranstransferase (EC 2.5.1.10), encoded by (unknown gene and (KPNIH5_RS26650 or WP_002918380.1) and (WP_004151341.1 or KPNIH5_RS22895) and unknown gene) or KPNIH5_RS22895 or WP_004151341.1.
- Farnesyl diphosphate + Isopentenyl diphosphate → 2-trans,6-trans,10-trans-geranylgeranyl diphosphate(3-) + Diphosphate in the cytoplasm. Farnesyltranstransferase (EC 2.5.1.29), encoded by WP_002918380.1 or KPNIH5_RS26650.
- Farnesyl diphosphate + Isopentenyl diphosphate → Diphosphate + trans,trans,cis-Geranylgeranyl diphosphate in the cytoplasm. Farnesyltranstransferase (Trans, Trans, Cis-Geranylgeranyl Diphosphate-Generating) (EC 2.5.1.-), encoded by KPNIH5_RS11255.
- proton + Nicotinamide adenine dinucleotide - reduced + O2 + squalene → (S)-2,3-epoxysqualene + Water + Nicotinamide adenine dinucleotide in the cytoplasm. Squalene epoxidase (nad[c]), encoded by WP_002907771.1 or WP_004151785.1 or WP_002907759.1 or WP_002882894.1.
- lanosterol → (S)-2,3-epoxysqualene in the cytoplasm. (S)-2,3-epoxysqualene synthase (EC 5.4.99.7), encoded by KPNIH5_RS16280 or WP_004151233.1.

Genes: KPNIH5_RS22895, WP_004151341.1, WP_002918380.1, KPNIH5_RS26650, KPNIH5_RS11255, WP_002907771.1, WP_004151785.1, WP_002907759.1, WP_002882894.1, KPNIH5_RS16280, WP_004151233.1